Cardiolipin Biosynthesis CL(18:1(9Z)/18:2(9Z,12Z)/18:2(9Z,12Z)/20:4(5Z,8Z,11Z,14Z)) (SMP0071004, PW072020)

Organism: Mus musculus
Category: Metabolite Pathway / Metabolic
Propagated by homology from SMP0029108

Summary
Cardiolipin (CL) is an important component of the inner mitochondrial membrane where it constitutes about 20% of the total lipid composition. It is essential for the optimal function of numerous enzymes that are involved in mitochondrial energy metabolism (Wikipedia). Cardiolipin biosynthesis occurs mainly in the mitochondria, but there also exists an alternative synthesis route for CDP-diacylglycerol that takes place in the endoplasmic reticulum. This second route may supplement this pathway. All membrane-localized enzymes are coloured dark green in the image. First, dihydroxyacetone phosphate (or glycerone phosphate) from glycolysis is used by the cytosolic enzyme glycerol-3-phosphate dehydrogenase [NAD(+)] to synthesize sn-glycerol 3-phosphate. Second, the mitochondrial outer membrane enzyme glycerol-3-phosphate acyltransferase esterifies an acyl-group to the sn-1 position of sn-glycerol 3-phosphate to form 1-acyl-sn-glycerol 3-phosphate (lysophosphatidic acid or LPA). Third, the enzyme 1-acyl-sn-glycerol-3-phosphate acyltransferase converts LPA into phosphatidic acid (PA or 1,2-diacyl-sn-glycerol 3-phosphate) by esterifying an acyl-group to the sn-2 position of the glycerol backbone. PA is then transferred to the inner mitochondrial membrane to continue cardiolipin synthesis. Fourth, magnesium-dependent phosphatidate cytidylyltransferase catalyzes the conversion of PA into CDP-diacylglycerol. Fifth, CDP-diacylglycerol--glycerol-3-phosphate 3-phosphatidyltransferase synthesizes phosphatidylglycerophosphate (PGP). Sixth, phosphatidylglycerophosphatase and protein-tyrosine phosphatase dephosphorylates PGP to form phosphatidylglycerol (PG). Last, cardiolipin synthase catalyzes the synthesis of cardiolipin by transferring a phosphatidyl group from a second CDP-diacylglycerol to PG. It requires a divalent metal cation cofactor.

Proteins
Glycerol-3-phosphate acyltransferase 1, mitochondrial (Gpam, Q61586); Phosphatidylglycerophosphatase and protein-tyrosine phosphatase 1 (Ptpmt1, Q66GT5); CDP-diacylglycerol--glycerol-3-phosphate 3-phosphatidyltransferase, mitochondrial (Pgs1, Q8BHF7); Phosphatidate cytidylyltransferase 2 (Cds2, Q99L43); 1-acyl-sn-glycerol-3-phosphate acyltransferase epsilon (Agpat5, Q9D1E8); Cardiolipin synthase (CMP-forming) (Crls1, Q80ZM8); Glycerol-3-phosphate dehydrogenase [NAD(+)], cytoplasmic (Gpd1, P13707)

Metabolites
CDP-DG(18:1(9Z)/18:2(9Z,12Z)); CDP-DG(18:2(9Z,12Z)/20:4(5Z,8Z,11Z,14Z)); CL(18:1(9Z)/18:2(9Z,12Z)/18:2(9Z,12Z)/20:4(5Z,8Z,11Z,14Z)); Coenzyme A; Cytidine monophosphate; Cytidine triphosphate; Dihydroxyacetone phosphate; Glycerol 3-phosphate; Hydrogen Ion; LPA(18:1(9Z)/0:0); Linoleoyl-CoA; NAD; NADH; Oleoyl-CoA; PA(18:1(9Z)/18:2(9Z,12Z)); PG(18:1(9Z)/18:2(9Z,12Z)); PGP(18:1(9Z)/18:2(9Z,12Z)); Phosphate; Pyrophosphate; Water

Reactions
1. NADH + Dihydroxyacetone phosphate + Hydrogen Ion => NAD + Glycerol 3-phosphate; catalyst: Glycerol-3-phosphate dehydrogenase [NAD(+)], cytoplasmic (Gpd1)
2. Oleoyl-CoA + Glycerol 3-phosphate => Coenzyme A + LPA(18:1(9Z)/0:0); catalyst: Glycerol-3-phosphate acyltransferase 1, mitochondrial (Gpam)
3. Linoleoyl-CoA + LPA(18:1(9Z)/0:0) => Coenzyme A + PA(18:1(9Z)/18:2(9Z,12Z)); catalyst: 1-acyl-sn-glycerol-3-phosphate acyltransferase epsilon (Agpat5)
4. Transport: PA(18:1(9Z)/18:2(9Z,12Z)) [Mitochondrial Outer Membrane] => PA(18:1(9Z)/18:2(9Z,12Z)) [Mitochondrial Inner Membrane]
5. Cytidine triphosphate + PA(18:1(9Z)/18:2(9Z,12Z)) => CDP-DG(18:1(9Z)/18:2(9Z,12Z)) + Pyrophosphate; catalyst: Phosphatidate cytidylyltransferase 2 (Cds2); EC 2.7.7.41
6. CDP-DG(18:1(9Z)/18:2(9Z,12Z)) + Glycerol 3-phosphate => Cytidine monophosphate + PGP(18:1(9Z)/18:2(9Z,12Z)); catalyst: CDP-diacylglycerol--glycerol-3-phosphate 3-phosphatidyltransferase, mitochondrial (Pgs1); EC 2.7.8.5
7. Water + PGP(18:1(9Z)/18:2(9Z,12Z)) => PG(18:1(9Z)/18:2(9Z,12Z)) + Phosphate; catalyst: Phosphatidylglycerophosphatase and protein-tyrosine phosphatase 1 (Ptpmt1)
8. PG(18:1(9Z)/18:2(9Z,12Z)) + CDP-DG(18:2(9Z,12Z)/20:4(5Z,8Z,11Z,14Z)) => Cytidine monophosphate + CL(18:1(9Z)/18:2(9Z,12Z)/18:2(9Z,12Z)/20:4(5Z,8Z,11Z,14Z)); catalyst: Cardiolipin synthase (CMP-forming) (Crls1)

Linked pathways
Glycolysis via Dihydroxyacetone phosphate

References
PMID 22409430